AGORA 1.03 Bacteroides sp. 2_2_4: Nucleotide salvage pathway
Organism: Bacteroides sp. 2_2_4
4 reactions and 3 genes.

1. Adenine Phosphoribosyltransferase, EC 2.4.2.7, 2.4.2.8
   Adenine + 5-Phospho-alpha-D-ribose 1-diphosphate → AMP + Diphosphate  (cytosol)
   Genes: 469590.5.peg.2934

2. Guanine Phosphoribosyltransferase, EC 2.4.2.22, 2.4.2.7, 2.4.2.8
   Guanine + 5-Phospho-alpha-D-ribose 1-diphosphate → GMP + Diphosphate  (cytosol)
   Genes: 469590.5.peg.2035

3. Hypoxanthine Phosphoribosyltransferase (Hypoxanthine), EC 2.4.2.8
   Hypoxanthine + 5-Phospho-alpha-D-ribose 1-diphosphate → IMP + Diphosphate  (cytosol)
   Genes: 469590.5.peg.2035

4. uracil phosphoribosyltransferase, EC 2.4.2.9
   5-Phospho-alpha-D-ribose 1-diphosphate + uracil → Diphosphate + UMP  (cytosol)
   Genes: 469590.5.peg.4486

Genes: 469590.5.peg.2934, 469590.5.peg.2035, 469590.5.peg.4486